Model Exported from COBRA Toolbox (hongzhonglu/yeast_GEM_multi_omics_analysis): Steroid biosynthesis
Organism: Saccharomyces cerevisiae S288C
18 reactions and 14 genes.

1. acyl-CoA:sterol acyltransferase (oleoyl-CoA:ergosterol), ER membrane (r_0127)
   oleoyl-CoA + ergosterol => coenzyme A + ergosteryl oleate  (cytoplasm)
   Genes: ARE1 [YCR048W] or ARE2 [YNR019W]
   Note: rxnDirection curated (PR #227)

2. C-5 sterol desaturase (r_0242)
   episterol + H+ + NADPH + oxygen => ergosta-5,7,24(28)-trien-3beta-ol + 2 H2O + NADP(+)  (cytoplasm)
   Genes: ERG3 [YLR056W]

3. C-3 sterol dehydrogenase (r_0234)
   NADP(+) + zymosterol intermediate 1c => carbon dioxide + NADPH + zymosterol intermediate 2  (cytoplasm)
   Genes: ERG26 [YGL001C]
   Note: model.S(601,210) curated (PR #222)

4. C-3 sterol keto reductase (zymosterol) (r_0237)
   H+ + NADPH + zymosterol intermediate 2 => NADP(+) + zymosterol  (cytoplasm)
   Genes: ERG27 [YLR100W]

5. cholestenol delta-isomerase, lumped reaction (r_1682)
   oxygen + S-adenosyl-L-methionine + zymosterol => ergosta-5,7,22,24(28)-tetraen-3beta-ol + H+ + 2 H2O + S-adenosyl-L-homocysteine  (cytoplasm)

6. C-s24 sterol reductase (r_0244)
   ergosta-5,7,22,24(28)-tetraen-3beta-ol + H+ + NADPH => ergosterol + NADP(+)  (cytoplasm)
   Genes: ERG4 [YGL012W]

7. lanosterol synthase (r_0698)
   (S)-2,3-epoxysqualene => lanosterol  (cytoplasm)
   Genes: ERG7 [YHR072W]

8. cytochrome P450 lanosterol 14-alpha-demethylase (NADP) (r_0317)
   2 H+ + lanosterol + 3 NADPH + 3 oxygen => 4,4-dimethyl-5alpha-cholesta-8,14,24-trien-3beta-ol + formate + 4 H2O + 3 NADP(+)  (cytoplasm)
   Genes: ERG11 [YHR007C] and NCP1 [YHR042W]

9. C-14 sterol reductase (r_0231)
   4,4-dimethyl-5alpha-cholesta-8,14,24-trien-3beta-ol + H+ + NADPH => 14-demethyllanosterol + NADP(+)  (cytoplasm)
   Genes: ERG24 [YNL280C]

10. C-4 sterol methyl oxidase (4,4-dimethylzymosterol) (r_0241)
   14-demethyllanosterol + 5 H+ + 3 oxygen + 6 Ferrocytochrome b5 => 4beta-methylzymosterol-4alpha-carboxylic acid + 4 H2O + 6 Ferricytochrome b5  (cytoplasm)
   Genes: ERG25 [YGR060W]
   Note: model.S(601,217) curated (PR #222)

11. C-3 sterol dehydrogenase (4-methylzymosterol) (r_0235)
   4beta-methylzymosterol-4alpha-carboxylic acid + NAD => 3-dehydro-4-methylzymosterol + carbon dioxide + NADH  (cytoplasm)
   Genes: ERG26 [YGL001C]
   Note: model.S(601,211) curated (PR #222)

12. C-3 sterol keto reductase (4-methylzymosterol) (r_0236)
   3-dehydro-4-methylzymosterol + H+ + NADPH => 4alpha-methylzymosterol + NADP(+)  (cytoplasm)
   Genes: ERG27 [YLR100W]

13. C-4 methyl sterol oxidase (r_0238)
   4alpha-methylzymosterol + H+ + NADPH + oxygen => H2O + NADP(+) + zymosterol intermediate 1a  (cytoplasm)
   Genes: ERG25 [YGR060W]

14. C-4 methyl sterol oxidase (r_0239)
   H+ + NADPH + oxygen + zymosterol intermediate 1a => 2 H2O + NADP(+) + zymosterol intermediate 1b  (cytoplasm)
   Genes: ERG25 [YGR060W]

15. C-4 methyl sterol oxidase (r_0240)
   NADPH + oxygen + zymosterol intermediate 1b => H2O + NADP(+) + zymosterol intermediate 1c  (cytoplasm)
   Genes: ERG25 [YGR060W]
   Note: model.S(601,216) curated (PR #222)

16. squalene epoxidase (NADP) (r_1011)
   H+ + NADPH + oxygen + squalene => (S)-2,3-epoxysqualene + H2O + NADP(+)  (cytoplasm)
   Genes: ERG1 [YGR175C]

17. squalene synthase (r_1012)
   2 farnesyl diphosphate + H+ + NADPH => 2 diphosphate + NADP(+) + squalene  (cytoplasm)
   Genes: ERG9 [YHR190W]

18. UDP-glucose:ergosterol glucosyltransferase (r_1068)
   ergosterol + UDP-D-glucose => ergosterol 3-beta-D-glucoside + H+ + UDP  (cytoplasm)
   Genes: ATG26 [YLR189C]

Genes: ARE1, ARE2, ERG24, ERG26, ERG27, ERG25, ERG3, ERG4, ERG11, NCP1, ERG7, ERG1, ERG9, ATG26